TRUNC_070 (petemeng/metagenomics-best-practices): platensimycin biosynthesis
Organism: an organism or community that the file does not name
62 reactions and 4 genes.

- ATP + L-Aspartate <-> ADP + 4-Phospho-L-aspartate in the cytosol. ATP:L-aspartate 4-phosphotransferase (EC 2.7.2.4), no gene assigned.
- Phosphate + NADP + L-Aspartate4-semialdehyde <-> H+ + NADPH + 4-Phospho-L-aspartate in the cytosol. L-Aspartate-4-semialdehyde:NADP+ oxidoreductase (phosphorylating) (EC 1.2.1.11), encoded by TRUNC_070__k141_21507_21.
- CoA + 3-Oxoadipyl-CoA -> Acetyl-CoA + Succinyl-CoA in the cytosol. Succinyl-CoA:acetyl-CoA C-acyltransferase (EC 2.3.1.16, 2.3.1.9), encoded by TRUNC_070__k141_18579_16 or TRUNC_070__k141_56029_11.
- Acetyl-CoA + Propionyl-CoA <-> CoA + 2-Methylacetoacetyl-CoA in the cytosol. acetyl-CoA:propanoyl-CoA 2-C-acetyltransferase (EC 2.3.1.16, 2.3.1.9), encoded by TRUNC_070__k141_18579_16 or TRUNC_070__k141_56029_11.
- Acetyl-CoA + Butyryl-CoA <-> CoA + 3-Oxohexanoyl-CoA in the cytosol. butanoyl-CoA:acetyl-CoA C-butanoyltransferase (EC 2.3.1.16, 2.3.1.9), encoded by TRUNC_070__k141_18579_16 or TRUNC_070__k141_56029_11.
- NAD + (S)-Hydroxyhexanoyl-CoA <-> H+ + NADH + 3-Oxohexanoyl-CoA in the cytosol. (S)-Hydroxyhexanoyl-CoA:NAD+ oxidoreductase (EC 1.1.1.35), encoded by TRUNC_070__k141_18579_15.
- Acetyl-CoA + Octanoyl-CoA <-> CoA + 3-Oxodecanoyl-CoA in the cytosol. Octanoyl-CoA:acetyl-CoA C-acyltransferase (EC 2.3.1.16, 2.3.1.9), encoded by TRUNC_070__k141_18579_16 or TRUNC_070__k141_56029_11.
- NAD + (S)-Hydroxydecanoyl-CoA <-> H+ + NADH + 3-Oxodecanoyl-CoA in the cytosol. (S)-Hydroxydecanoyl-CoA:NAD+ oxidoreductase (EC 1.1.1.35), encoded by TRUNC_070__k141_18579_15.
- Acetyl-CoA + Myristoyl-CoA <-> CoA + 3-Oxopalmitoyl-CoA in the cytosol. myristoyl-CoA:acetylCoA C-myristoyltransferase (EC 2.3.1.16, 2.3.1.9), encoded by TRUNC_070__k141_18579_16 or TRUNC_070__k141_56029_11.
- NAD + (S)-3-Hydroxyhexadecanoyl-CoA <-> H+ + NADH + 3-Oxopalmitoyl-CoA in the cytosol. (S)-3-Hydroxyhexadecanoyl-CoA:NAD+ oxidoreductase (EC 1.1.1.35), encoded by TRUNC_070__k141_18579_15.
- Acetyl-CoA + Decanoyl-CoA <-> CoA + 3-Oxododecanoyl-CoA in the cytosol. Decanoyl-CoA:acetyl-CoA C-acyltransferase (EC 2.3.1.16, 2.3.1.9), encoded by TRUNC_070__k141_18579_16 or TRUNC_070__k141_56029_11.
- NAD + (S)-3-Hydroxydodecanoyl-CoA <-> H+ + NADH + 3-Oxododecanoyl-CoA in the cytosol. (S)-3-Hydroxydodecanoyl-CoA:NAD+ oxidoreductase (EC 1.1.1.35), encoded by TRUNC_070__k141_18579_15.
- Acetyl-CoA + Hexanoyl-CoA <-> CoA + 3-Oxooctanoyl-CoA in the cytosol. Hexanoyl-CoA:acetyl-CoA C-acyltransferase (EC 2.3.1.16, 2.3.1.9), encoded by TRUNC_070__k141_18579_16 or TRUNC_070__k141_56029_11.
- NAD + (S)-Hydroxyoctanoyl-CoA <-> H+ + NADH + 3-Oxooctanoyl-CoA in the cytosol. (S)-Hydroxyoctanoyl-CoA:NAD+ oxidoreductase (EC 1.1.1.35), encoded by TRUNC_070__k141_18579_15.
- CoA + Benzoyl acetyl-CoA <-> H+ + Acetyl-CoA + Benzoyl-CoA in the cytosol. rxn03796 (EC 2.3.1.16, 2.3.1.9), encoded by TRUNC_070__k141_18579_16 or TRUNC_070__k141_56029_11.
- Acetyl-CoA + Acyl-CoA <-> CoA + 3-Oxoacyl-CoA in the cytosol. Acyl-CoA:acetyl-CoA C-acyltransferase (EC 2.3.1.16, 2.3.1.9), encoded by TRUNC_070__k141_18579_16 or TRUNC_070__k141_56029_11.
- NAD + (S)-3-Hydroxyacyl-CoA <-> H+ + NADH + 3-Oxoacyl-CoA in the cytosol. (3S)-3-Hydroxyacyl-CoA:NAD+ oxidoreductase (EC 1.1.1.35), encoded by TRUNC_070__k141_18579_15.
- Acetyl-CoA + Lauroyl-CoA <-> CoA + 3-Oxotetradecanoyl-CoA in the cytosol. Lauroyl-CoA:acetyl-CoA C-acyltransferase (EC 2.3.1.16, 2.3.1.9), encoded by TRUNC_070__k141_18579_16 or TRUNC_070__k141_56029_11.
- H+ + NADH + 3-Oxotetradecanoyl-CoA -> NAD + (S)-3-Hydroxytetradecanoyl-CoA in the cytosol. (S)-3-Hydroxytetradecanoyl-CoA:NAD+ oxidoreductase (EC 1.1.1.35), encoded by TRUNC_070__k141_18579_15.
- (S)-3-Hydroxytetradecanoyl-CoA <-> H2O + (2E)-Tetradecenoyl-CoA in the cytosol. (S)-3-Hydroxytetradecanoyl-CoA hydro-lyase (EC 4.2.1.17), encoded by TRUNC_070__k141_18579_15.
- Acetyl-CoA + OPC6-CoA <-> CoA + 3-Oxo-OPC8-CoA in the cytosol. rxn07681 (EC 2.3.1.16, 2.3.1.9), encoded by TRUNC_070__k141_18579_16 or TRUNC_070__k141_56029_11.
- NAD + 3-Hydroxy-OPC8-CoA <-> H+ + NADH + 3-Oxo-OPC8-CoA in the cytosol. rxn07680 (EC 1.1.1.35), encoded by TRUNC_070__k141_18579_15.
- Acetyl-CoA + OPC4-CoA <-> CoA + 3-Oxo-OPC6-CoA in the cytosol. rxn07685 (EC 2.3.1.16, 2.3.1.9), encoded by TRUNC_070__k141_18579_16 or TRUNC_070__k141_56029_11.
- NAD + 3-Hydroxy-OPC6-CoA <-> H+ + NADH + 3-Oxo-OPC6-CoA in the cytosol. rxn07684 (EC 1.1.1.35), encoded by TRUNC_070__k141_18579_15.
- Acetyl-CoA + (+)-7-Isojasmonic acid CoA <-> CoA + 3-Oxo-OPC4-CoA in the cytosol. rxn07689 (EC 2.3.1.16, 2.3.1.9), encoded by TRUNC_070__k141_18579_16 or TRUNC_070__k141_56029_11.
- NAD + 3-Hydroxy-OPC4-CoA <-> H+ + NADH + 3-Oxo-OPC4-CoA in the cytosol. rxn07688 (EC 1.1.1.35), encoded by TRUNC_070__k141_18579_15.
- Acetyl-CoA + (4Z,7Z,10Z,13Z,16Z,19Z)-Docosahexaenoyl-CoA <-> CoA + (6Z,9Z,12Z,15Z,18Z,21Z)-3-Oxotetracosahexa-6,9,12,15,18,21-enoyl-CoA in the cytosol. rxn07727 (EC 2.3.1.16, 2.3.1.9), encoded by TRUNC_070__k141_18579_16 or TRUNC_070__k141_56029_11.
- Acetyl-CoA + (4Z,7Z,10Z,13Z,16Z)-Docosapentaenoyl-CoA <-> CoA + (6Z,9Z,12Z,15Z,18Z)-3-Oxotetracosapenta-6,9,12,15,18-enoyl-CoA in the cytosol. rxn07743 (EC 2.3.1.16, 2.3.1.9), encoded by TRUNC_070__k141_18579_16 or TRUNC_070__k141_56029_11.
- CoA + 7-Methyl-3-oxo-6-octenoyl-CoA <-> Acetyl-CoA + 5-Methylhex-4-enoyl-CoA in the cytosol. 7-methyl-3-oxo-6-octenoyl-CoA:acetyl-CoA C-acyltransferase (EC 2.3.1.16, 2.3.1.9), encoded by TRUNC_070__k141_18579_16 or TRUNC_070__k141_56029_11.
- CoA + 5-Methyl-3-oxo-4-hexenoyl-CoA <-> H+ + Acetyl-CoA + Dimethylacryloyl-CoA in the cytosol. 3-methylcrotonyl-CoA:acetyl-CoA C-acyltransferase (EC 2.3.1.16, 2.3.1.9), encoded by TRUNC_070__k141_18579_16 or TRUNC_070__k141_56029_11.
- 3-Hydroxyisovaleryl-CoA <-> H+ + H2O + Dimethylacryloyl-CoA in the cytosol. 3-Hydroxyisopentyl-CoA hydro-lyase (EC 4.2.1.17), encoded by TRUNC_070__k141_18579_15.
- NAD + (S)-3-Hydroxybutyryl-CoA <-> H+ + NADH + Acetoacetyl-CoA in the cytosol. (S)-3-Hydroxybutanoyl-CoA:NAD+ oxidoreductase (EC 1.1.1.35), encoded by TRUNC_070__k141_18579_15.
- 3-Hydroxypropanoyl-CoA <-> H2O + Acrylyl-CoA in the cytosol. 3-Hydroxypropionyl-CoA hydro-lyase (EC 4.2.1.17), encoded by TRUNC_070__k141_18579_15.
- (S)-3-Hydroxydodecanoyl-CoA <-> H2O + (2E)-Dodecenoyl-CoA in the cytosol. (S)-3-Hydroxydodecanoyl-CoA hydro-lyase (EC 4.2.1.17), encoded by TRUNC_070__k141_18579_15.
- 2-methyl-3-hydroxy-butyryl-CoA <-> H2O + Tiglyl-CoA in the cytosol. (2S,3S)-3-Hydroxy-2-methylbutanoyl-CoA hydro-liase (EC 4.2.1.17), encoded by TRUNC_070__k141_18579_15.
- H+ + H2O + Tiglyl-CoA <-> 3-Hydroxy-2-methyl-butyryl-CoA in the cytosol. Enoyl-CoA-hydratase-1 (EC 4.2.1.17), encoded by TRUNC_070__k141_18579_15.
- H2O + Methacrylyl-CoA <-> (S)-3-Hydroxyisobutyryl-CoA in the cytosol. (S)-3-Hydroxyisobutyryl-CoA hydro-lyase (EC 4.2.1.17), encoded by TRUNC_070__k141_18579_15.
- (S)-3-Hydroxyhexadecanoyl-CoA <-> H2O + (2E)-Hexadecenoyl-CoA in the cytosol. (S)-3-Hydroxyhexadecanoyl-CoA hydro-lyase (EC 4.2.1.17), encoded by TRUNC_070__k141_18579_15.
- (S)-Hydroxydecanoyl-CoA <-> H2O + (2E)-Decenoyl-CoA in the cytosol. (S)-Hydroxydecanoyl-CoA hydro-lyase (EC 4.2.1.17), encoded by TRUNC_070__k141_18579_15.
- (S)-Hydroxyoctanoyl-CoA <-> H2O + (2E)-Octenoyl-CoA in the cytosol. (S)-Hydroxyoctanoyl-CoA hydro-lyase (EC 4.2.1.17), encoded by TRUNC_070__k141_18579_15.
- (S)-Hydroxyhexanoyl-CoA <-> H2O + (2E)-Hexenoyl-CoA in the cytosol. (S)-Hydroxyhexanoyl-CoA hydro-lyase (EC 4.2.1.17), encoded by TRUNC_070__k141_18579_15.
- NAD + 3alpha,7alpha,24-Trihydroxy-5beta-cholestanoyl-CoA <-> H+ + NADH + 3alpha,7alpha-Dihydroxy-5beta-24-oxocholestanoyl-CoA in the cytosol. 3alpha,7alpha,24-trihydroxy-5beta-cholestanoyl-CoA:NAD+ oxidoreductase (EC 1.1.1.35), encoded by TRUNC_070__k141_18579_15.
- CoA + 3alpha,7alpha-Dihydroxy-5beta-24-oxocholestanoyl-CoA -> Propionyl-CoA + Chenodeoxyglycocholoyl-CoA in the cytosol. acetyl-CoA C-acyltransferase, putative / 3-ketoacyl-CoA thiolase, putative (EC 2.3.1.16, 2.3.1.9), encoded by TRUNC_070__k141_18579_16 or TRUNC_070__k141_56029_11.
- NAD + 3alpha,7alpha,12alpha,24-Tetrahydroxy-5beta-cholestanoyl-CoA <-> H+ + NADH + 3alpha,7alpha,12alpha-Trihydroxy-5beta-24-oxocholestanoyl-CoA in the cytosol. 3alpha,7alpha,12alpha,24-tetrahydroxy-5beta-cholestanoyl-CoA:NAD+ oxidoreductase (EC 1.1.1.35), encoded by TRUNC_070__k141_18579_15.
- NAD + (24R,25R)-3alpha,7alpha,12alpha,24-Tetrahydroxy-5beta-cholestan-26- oyl-CoA <-> H+ + NADH + 3alpha,7alpha,12alpha-Trihydroxy-5beta-24-oxocholestanoyl-CoA in the cytosol. 3alpha,7alpha,12alpha,24-tetrahydroxy-5beta-cholestanoyl-CoA:NAD+ oxidoreductase (EC 1.1.1.35), encoded by TRUNC_070__k141_18579_15.
- NAD + (Hydroxymethylphenyl)succinyl-CoA <-> H+ + NADH + Benzoylsuccinyl-CoA in the cytosol. (3S)-3-Hydroxyacyl-CoA:NAD+ oxidoreductase (EC 1.1.1.35), encoded by TRUNC_070__k141_18579_15.
- H2O + cis-2-Methyl-5-isopropylhexa-2,5-dienoyl-CoA <-> 3-Hydroxy-2,6-dimethyl-5-methylene-heptanoyl-CoA in the cytosol. cis-2-Methyl-5-isopropylhexa-2,5-dienoyl-CoA hydro-lyase (EC 4.2.1.17), encoded by TRUNC_070__k141_18579_15.
- H2O + trans-2-Methyl-5-isopropylhexa-2,5-dienoyl-CoA <-> 3-Hydroxy-2,6-dimethyl-5-methylene-heptanoyl-CoA in the cytosol. trans-2-Methyl-5-isopropylhexa-2,5-dienoyl-CoA hydro-lyase (EC 4.2.1.17), encoded by TRUNC_070__k141_18579_15.
- H+ + NADH + 3-Oxoadipyl-CoA -> NAD + (3S)-3-Hydroxyadipyl-CoA in the cytosol. (S)-3-hydroxyacyl-CoA:NAD+ oxidoreductase (EC 1.1.1.35), encoded by TRUNC_070__k141_18579_15.
- H2O + 5-Carboxy-2-pentenoyl-CoA <-> H+ + (3S)-3-Hydroxyadipyl-CoA in the cytosol. (3S)-3-hydroxyacyl-CoA hydro-lyase (EC 4.2.1.17), encoded by TRUNC_070__k141_18579_15.
- (S)-3-Hydroxyacyl-CoA <-> H2O + trans-2-Enoyl-CoA in the cytosol. (3S)-3-Hydroxyacyl-CoA hydro-lyase (EC 4.2.1.17), encoded by TRUNC_070__k141_18579_15.
- (R)-3-Hydroxyacyl-CoA <-> H2O + cis-2,3-Dehydroacyl-CoA in the cytosol. (3R)-3-Hydroxyacyl-CoA hydro-lyase (EC 4.2.1.17), encoded by TRUNC_070__k141_18579_15.
- 3-Hydroxy-OPC8-CoA <-> H2O + trans-2-Enoyl-OPC8-CoA in the cytosol. rxn07679 (EC 4.2.1.17), encoded by TRUNC_070__k141_18579_15.
- 3-Hydroxy-OPC6-CoA <-> H2O + trans-2-Enoyl-OPC6-CoA in the cytosol. rxn07683 (EC 4.2.1.17), encoded by TRUNC_070__k141_18579_15.
- 3-Hydroxy-OPC4-CoA <-> H2O + trans-2-Enoyl-OPC4-CoA in the cytosol. rxn07687 (EC 4.2.1.17), encoded by TRUNC_070__k141_18579_15.
- H2O + (2E)-5-Methylhexa-2,4-dienoyl-CoA <-> 3-Hydroxy-5-methylhex-4-enoyl-CoA in the cytosol. 3-hydroxy-5-methylhex-4-enoyl-CoA hydro-lyase (EC 4.2.1.17), encoded by TRUNC_070__k141_18579_15.
- NAD + 3-Hydroxy-5-methylhex-4-enoyl-CoA <-> H+ + NADH + 5-Methyl-3-oxo-4-hexenoyl-CoA in the cytosol. 3-hydroxy-5-methylhex-4-enoyl-CoA:NAD+ oxidoreductase (EC 1.1.1.35), encoded by TRUNC_070__k141_18579_15.
- (S)-3-Hydroxyoctadecanoyl-CoA <-> H2O + (2E)-Octadecenoyl-CoA in the cytosol. 3-hydroxyacyl-CoA dehydratase (3-hydroxyoctadecanoyl-CoA) (EC 4.2.1.17), encoded by TRUNC_070__k141_18579_15.
- NAD + (S)-3-Hydroxyoctadecanoyl-CoA -> H+ + NADH + 3-Oxostearoyl-CoA in the cytosol. 3-hydroxyacyl-CoA dehydrogenase (3-oxooctadecanoyl-CoA) (EC 1.1.1.35), encoded by TRUNC_070__k141_18579_15.
- CoA + 3-Oxostearoyl-CoA -> H+ + Acetyl-CoA + Palmitoyl-CoA in the cytosol. 3-ketoacyl-CoA thiolase (EC 2.3.1.16, 2.3.1.9), encoded by TRUNC_070__k141_18579_16 or TRUNC_070__k141_56029_11.
- H+ + H2O + Methacrylyl-CoA <-> 3-Hydroxyisobutyryl-CoA in the cytosol. Enoyl-CoA hydratase (EC 4.2.1.17), encoded by TRUNC_070__k141_18579_15.
- NAD + (2R)-3-hydroxy-2-methylpropanoate <-> H+ + NADH + (2S)-2-methyl-3-oxopropanoate in the cytosol. 3-Hydroxy-2-methylpropanoate:NAD+ oxidoreductase (EC 1.1.1.35), encoded by TRUNC_070__k141_18579_15.